One subsystem of AGORA2 Staphylococcus epidermidis VCU081, a genome-scale metabolic model of Staphylococcus epidermidis VCU081, version 2.01: 22 reactions and 16 genes.

- Acetyl-CoA + Butanoyl-CoA <=> 3-Oxohexanoyl-CoA + CoA in the cytosol. acetyl-CoA C-acyltransferase (butanoyl-CoA) (r) (EC 2.3.1.16), encoded by (SEVCU081_RS00450 or SEVCU081_RS06600) or (SEVCU081_RS06600 or SEVCU081_RS00450 or EQW00_RS10910). MetaNetX MNXR343.
- Acetyl-CoA + Hexanoyl-CoA (n-C6:0CoA) <=> 3-Oxooctanoyl-CoA + CoA in the cytosol. acetyl-CoA C-acyltransferase (hexanoyl-CoA) (r) (EC 2.3.1.16), encoded by SEVCU081_RS00450 or SEVCU081_RS06600. MetaNetX MNXR344.
- Acetyl-CoA + Octanoyl-CoA (n-C8:0CoA) <=> 3-Oxodecanoyl-CoA + CoA in the cytosol. acetyl-CoA C-acyltransferase (octanoyl-CoA) (r) (EC 2.3.1.16), encoded by SEVCU081_RS06600 or SEVCU081_RS00450. MetaNetX MNXR345.
- Acetyl-CoA + Decanoyl-CoA (n-C10:0CoA) <=> 3-Oxododecanoyl-CoA + CoA in the cytosol. acetyl-CoA C-acyltransferase (decanoyl-CoA) (r) (EC 2.3.1.16), encoded by SEVCU081_RS00450 or SEVCU081_RS06600. MetaNetX MNXR346.
- Acetyl-CoA + Dodecanoyl-CoA (n-C12:0CoA) <=> 3-Oxotetradecanoyl-CoA + CoA in the cytosol. acetyl-CoA C-acyltransferase (dodecanoyl-CoA) (r) (EC 2.3.1.16), encoded by SEVCU081_RS00450 or SEVCU081_RS06600. MetaNetX MNXR347.
- Acetyl-CoA + Tetradecanoyl-CoA (n-C14:0CoA) <=> 3-oxopalmitoyl-CoA(4-) + CoA in the cytosol. acetyl-CoA C-acyltransferase (tetradecanoyl-CoA) (r) (EC 2.3.1.16), encoded by SEVCU081_RS06600 or SEVCU081_RS00450. MetaNetX MNXR348.
- H2O + O-Acylcarnitine <=> R total + L-Carnitine + H+ in the cytosol. O-Acylcarnitine acylhydrolase, encoded by SEVCU081_RS08215.
- Acetyl-CoA + ATP + Bicarbonate => ADP + H+ + Malonyl-CoA + phosphate in the cytosol. Acetyl Coenzyme A Carboxylase (EC 6.4.1.2), encoded by SEVCU081_RS03080 or SEVCU081_RS03075. Rhea 11311; KEGG R00742; MetaNetX MNXR95219.
- acyl carrier protein + Malonyl-CoA <=> CoA + Malonyl-[acyl-carrier protein] in the cytosol. Malonyl Coenzyme A-Acp Transacylase (EC 2.3.1.85), encoded by SEVCU081_RS05250 or WP_001830062.1. MetaNetX MNXR35619.
- acyl carrier protein + Acetyl-CoA <=> Acetyl-ACP + CoA in the cytosol. Acetyl Coenzyme A Acp Transacylase (EC 2.3.1.38), encoded by SEVCU081_RS07685 and SEVCU081_RS07690. MetaNetX MNXR35617.
- H2O + Palmitoyl-CoA (n-C16:0CoA) => CoA + H+ + Hexadecanoate (n-C16:0) in the cytosol. fatty-acid-CoA thioesterase (hexadecanoate) (EC 3.1.2.2, 3.1.2.22), encoded by WP_001831194.1. Rhea 16648; KEGG R01274; MetaNetX MNXR99131.
- H2O + Stearoyl-CoA (n-C18:0CoA) => CoA + H+ + octadecanoate (n-C18:0) in the cytosol. fatty-acid-CoA thioesterase (octadecanoate) (EC 3.1.2.2), encoded by WP_001831194.1. Rhea 30142; KEGG R08174; MetaNetX MNXR99133.
- H2O + Octadecenoyl-CoA (n-C18:1CoA) => CoA + H+ + octadecenoate (n-C18:1) in the cytosol. fatty-acid-CoA thioesterase (octadecenoate), encoded by WP_001831194.1. MetaNetX MNXR99134.
- (S)-3-Hydroxyacyl-CoA + NAD+ <=> 3-Oxoacyl-CoA + H+ + NADH in the cytosol. (3S)-3-Hydroxyacyl-CoA:NAD+ oxidoreductase, encoded by SEVCU081_RS01865 or SEVCU081_RS02890 or EQW00_RS03020.
- H2O + alpha-Linolenoyl-CoA => CoA + H+ + alpha-linolenate in the cytosol. Palmitoyl Coenzyme A Hydrolase (EC 3.1.2.2), encoded by WP_001831194.1.
- H2O + timnodonyl coenzyme A => CoA + H+ + timnodonic acid C20:5, n-3 in the cytosol. Palmitoyl Coenzyme A Hydrolase (EC 3.1.2.2), encoded by WP_001831194.1.
- cervonyl coenzyme A + H2O => CoA + cervonic acid, C22:6 n-3 + H+ in the cytosol. Palmitoyl Coenzyme A Hydrolase (EC 3.1.2.2), encoded by WP_001831194.1.
- H2O + linoleic coenzyme A => CoA + H+ + linoleate in the cytosol. Palmitoyl Coenzyme A Hydrolase (EC 3.1.2.2), encoded by WP_001831194.1.
- H2O + gamma-linolenoyl-CoA(4-) => CoA + H+ + gamma-linolenate in the cytosol. Palmitoyl Coenzyme A Hydrolase (EC 3.1.2.2), encoded by WP_001831194.1.
- dihomo-gamma-linolenyl coenzyme A + H2O => CoA + dihomo-gamma-linolenic acid (n-6) + H+ in the cytosol. Palmitoyl Coenzyme A Hydrolase (EC 3.1.2.2), encoded by WP_001831194.1.
- arachidonoyl-CoA(4-) + H2O => arachidonate + CoA + H+ in the cytosol. Palmitoyl Coenzyme A Hydrolase (EC 3.1.2.2), encoded by WP_001831194.1.
- O2 + Palmitoyl-CoA (n-C16:0CoA) + All-trans-Retinol => Retinyl Palmitate + CoA + H2O in the cytosol. Palmitoyl-CoA:retinol O-acyltransferase, encoded by SEVCU081_RS02690 or pta.

Subsystem: Fatty acid oxidation